One subsystem of filtered-Reactions.tbl (DriesClose/Validation-PaRMMoSaHN), a genome-scale metabolic model of an organism or community that the file does not name: 3 reactions and 10 genes.

- L-Histidine -> NH3 + Urocanate in the cytosol. L-histidine ammonia-lyase (urocanate-forming) (EC 4.3.1.3), encoded by OCPOBL_01410 or OCPOBL_11420 or OCPOBL_11455 or OCPOBL_11550 or OCPOBL_14640 or OCPOBL_25810. KEGG R01168; MetaNetX MNXR100639.
- H2O + Urocanate -> H+ + 4-Imidazolone-5-propanoate in the cytosol. 4,5-Dihydro-4-oxo-5-imidazolepropanoate hydro-lyase (EC 4.2.1.49), encoded by OCPOBL_01395 or OCPOBL_11375 or OCPOBL_11525. KEGG R02914; MetaNetX MNXR105150.
- H+ + H2O + 4-Imidazolone-5-propanoate -> N-Formimino-L-glutamate in the cytosol. 4-imidazolone-5-propanoate amidohydrolase (EC 3.5.2.7), encoded by OCPOBL_11370. KEGG R02288; MetaNetX MNXR100896.

Subsystem: L-histidine degradation VI